biosynthesisofphenolics in Zea mays
Subsystem of PlantCoreMetabolism v1.3.0 (sshameer/Sorghum), a genome-scale metabolic model of Zea mays. It holds 24 reactions and 46 genes.

1. Phenylalanine Ammonia Lyase, EC 4.3.1.24
   L-Phenylalanine <-> CPD-674 + NH3  (cytoplasm)

2. TRANS-CINNAMATE-4-MONOOXYGENASE-RXN, EC 1.14.13.11
   H+ + CPD-674 + OXYGEN-MOLECULE + NADPH -> NADP + H2O + COUMARATE  (cytoplasm)
   Genes: Zm00001d009858 or Zm00001d037849 or Zm00001d012510 or Zm00001d016471

3. RXN-8871, EC 3.7.1.-
   H2O + COUMARATE -> 0.34 4-HYDROXYBENZALDEHYDE + 0.66 4-HYDROXYBENZALDEHYDE + Acetate + 0.66 H+  (cytoplasm)

4. RXN-8872, EC 1.14.14.1
   4-HYDROXYBENZALDEHYDE + 0.42 H+ + OXYGEN-MOLECULE + NADPH -> H2O + 0.42 CPD-7616 + NADP + 0.58 CPD-7616  (cytoplasm)

5. RXN-8873, EC 2.1.1.-
   S-ADENOSYLMETHIONINE + 0.2 H+ + 0.42 CPD-7616 + 0.58 CPD-7616 -> ADENOSYL-HOMO-CYS + 0.62 VANILLIN + 0.38 VANILLIN  (cytoplasm)

6. VANILLIN_pc
   0.61 VANILLIN [cytoplasm] + 0.23 H+ [plastid] + 0.39 VANILLIN [cytoplasm] <-> 0.62 VANILLIN [cytoplasm] + 0.38 VANILLIN [cytoplasm]

7. HYPO Vanillicacid biosynthesis
   NAD + 0.38 VANILLIN + H2O + 0.62 VANILLIN -> 1.62 H+ + NADH + Vanillic acid  (cytoplasm)

8. 4-COUMARATE--COA-LIGASE-RXN, EC 6.2.1.12
   CO-A + 0.35 aATP + COUMARATE + 0.65 ATP -> P-COUMAROYL-COA + 0.65 PPi + AMP + 0.35 aPPI  (cytoplasm)
   Genes: Zm00001d027535 or Zm00001d001849 or Zm00001d046915 or Zm00001d037318 or Zm00001d045679 or Zm00001d052096 or Zm00001d015025 or Zm00001d048446 or Zm00001d032103 or Zm00001d027499 or Zm00001d050224 or Zm00001d051529 or Zm00001d032107 or Zm00001d015459 or Zm00001d027534 or Zm00001d011163

9. 2.3.1.133-RXN
   SHIKIMATE + P-COUMAROYL-COA -> CO-A + CPD-412  (cytoplasm)
   Genes: Zm00001d039837 or Zm00001d035865 or Zm00001d051334 or Zm00001d005607 or Zm00001d039947 or Zm00001d018367 or Zm00001d039951 or Zm00001d039956 or Zm00001d039952 or Zm00001d024317 or Zm00001d031893 or Zm00001d017186 or Zm00001d045092 or Zm00001d039840

10. RXN-2621, EC 2.3.1.-
   CAFFEOYLSHIKIMATE + CO-A -> CAFFEOYL-COA + SHIKIMATE  (cytoplasm)
   Genes: Zm00001d020528 or Zm00001d049704 or Zm00001d012333 or Zm00001d042826 or Zm00001d002353 or Zm00001d010079

11. 6.2.1.34-RXN
   FERULIC-ACID + 0.35 aATP + CO-A + 0.65 ATP -> AMP + 0.65 PPi + FERULOYL-COA + 0.35 aPPI  (cytoplasm)
   Genes: Zm00001d015459 or Zm00001d051529 or Zm00001d046915

12. ACETOVANILLONE SYNTHASE
   2 H2O + NAD + FERULOYL-COA -> CARBON-DIOXIDE + 0.83 ACETOVANILLONE + 0.17 ACETOVANILLONE + CO-A + NADH + 1.17 H+  (cytoplasm)

13. Acetovanillone 5-Hydroxylase, EC 1.14.-.-
   0.83 ACETOVANILLONE + OXYGEN-MOLECULE + 0.17 ACETOVANILLONE + NADPH + 1.05 H+ -> 0.12 5-HYDROXY-ACETOVANILLONE + 0.88 5-HYDROXY-ACETOVANILLONE + H2O + NADP  (cytoplasm)

14. Acetosyringone biosynthesis, EC 2.1.1.-
   S-ADENOSYLMETHIONINE + 0.88 5-HYDROXY-ACETOVANILLONE + 0.12 5-HYDROXY-ACETOVANILLONE -> 0.44 ACETOSYRINGONE + 0.32 H+ + ADENOSYL-HOMO-CYS + 0.56 ACETOSYRINGONE  (cytoplasm)

15. RXN-2581, EC 1.14.13.36
   H+ + OXYGEN-MOLECULE + NADPH + CPD-412 -> H2O + CAFFEOYLSHIKIMATE + NADP  (cytoplasm)
   Genes: Zm00001d038555 or Zm00001d005184 or Zm00001d027391 or Zm00001d033020 or Zm00001d043174

16. RXN-1103, EC 1.14.13.-
   H+ + NADPH + OXYGEN-MOLECULE + COUMARATE -> H2O + CPD-676 + NADP  (cytoplasm)
   Genes: Zm00001d038555 or Zm00001d005184 or Zm00001d043174 or Zm00001d033020 or Zm00001d027391

17. RXN-1104, EC 2.1.1.68
   CPD-676 + S-ADENOSYLMETHIONINE -> H+ + FERULIC-ACID + ADENOSYL-HOMO-CYS  (cytoplasm)
   Genes: Zm00001d049541

18. FERULIC_ACID_pc
   FERULIC-ACID (FERULIC_ACID_p) <-> FERULIC-ACID (FERULIC_ACID_c)  (cytoplasm)

19. RXN-1121
   H+ + NADPH + OXYGEN-MOLECULE + FERULIC-ACID -> H2O + 5-HYDROXY-FERULIC-ACID + NADP  (cytoplasm)

20. RXN-3422, EC 2.1.1.68
   S-ADENOSYLMETHIONINE + 5-HYDROXY-FERULIC-ACID -> SINAPATE + ADENOSYL-HOMO-CYS  (cytoplasm)

21. HYPO Syringaldehyde biosynthesis
   H2O + SINAPATE -> 0.31 SYRINGALDEHYDE + 0.69 SYRINGALDEHYDE + 0.69 H+ + Acetate  (cytoplasm)

22. HYPO Syringicacid biosynthesis
   0.31 SYRINGALDEHYDE + 0.69 SYRINGALDEHYDE + H2O + NAD -> 1.31 H+ + NADH + Syringic acid  (cytoplasm)

23. RXN-1104
   H2O [plastid] + FERULIC-ACID [cytoplasm] -> 0.61 VANILLIN [cytoplasm] + 0.61 H+ [plastid] + 0.39 VANILLIN [cytoplasm] + Acetate [plastid]
   Genes: Zm00001d049541

24. 6.2.1.34-RXN
   0.1 aATP [plastid] + 0.9 ATP [plastid] + FERULIC-ACID [cytoplasm] + CO-A [plastid] -> 0.55 PPi [plastid] + FERULOYL-COA [cytoplasm] + 0.45 bPPI [plastid] + AMP [plastid]
   Genes: Zm00001d015459 or Zm00001d051529 or Zm00001d046915